# Methane metabolism - Streptococcus suis ST3 (serotype 3)
KEGG pathway sst00680
Organism: Streptococcus suis ST3 (serotype 3) (Prokaryotes > Bacteria > Bacilli > Streptococcus)
Derived from the reference map by orthology, which does not show that the pathway is active here.
Class: Metabolism > Energy metabolism

## Serine biosynthesis, glycerate-3P => serine (module M00020, complete in this genome)
1. 3-Phospho-D-glycerate => 3-Phosphonooxypyruvate. 3-Phospho-D-glycerate + NAD+ <=> 3-Phosphonooxypyruvate + NADH + H+ (R01513, EC 1.1.1.95). Catalysed by D-3-phosphoglycerate dehydrogenase / 2-oxoglutarate reductase: SSUST3_0829.
2. 3-Phosphonooxypyruvate => O-Phospho-L-serine. O-Phospho-L-serine + 2-Oxoglutarate <=> 3-Phosphonooxypyruvate + L-Glutamate (R04173, EC 2.6.1.52). Catalysed by phosphoserine aminotransferase: serC (SSUST3_0827).
3. O-Phospho-L-serine => L-Serine. O-Phospho-L-serine + H2O <=> L-Serine + Orthophosphate (R00582, EC 3.1.3.3). Catalysed by phosphoserine phosphatase: SSUST3_1367.

## Formaldehyde assimilation, ribulose monophosphate pathway (module M00345, partly present)
1. D-Ribulose 5-phosphate + Formaldehyde => D-arabino-Hex-3-ulose 6-phosphate. Reaction R05338. No gene is listed for this step.
2. D-arabino-Hex-3-ulose 6-phosphate => D-Fructose 6-phosphate. Reaction R05339. No gene is listed for this step.
3. D-Fructose 6-phosphate => D-Fructose 1,6-bisphosphate. ATP + D-Fructose 6-phosphate <=> ADP + D-Fructose 1,6-bisphosphate (R00756, EC 2.7.1.11). Catalysed by 6-phosphofructokinase 1: pfk (SSUST3_1282).
4. D-Fructose 1,6-bisphosphate <=> D-Glyceraldehyde 3-phosphate. D-Fructose 1,6-bisphosphate <=> Glycerone phosphate + D-Glyceraldehyde 3-phosphate (R01068, EC 4.1.2.13). Catalysed by fructose-bisphosphate aldolase, class II: SSUST3_0347.

## Further reactions
Glycine => L-Serine. 5,10-Methylenetetrahydrofolate + Glycine + H2O <=> Tetrahydrofolate + L-Serine (R00945, EC 2.1.2.1). Catalysed by glycine hydroxymethyltransferase: glyA (SSUST3_0986).
2-Phospho-D-glycerate <=> Phosphoenolpyruvate. 2-Phospho-D-glycerate <=> Phosphoenolpyruvate + H2O (R00658, EC 4.2.1.11). Catalysed by enolase 1/2/3: eno (SSUST3_1361).
Phosphoenolpyruvate => Oxaloacetate. Orthophosphate + Oxaloacetate <=> H2O + Phosphoenolpyruvate + CO2 (R00345, EC 4.1.1.31). Catalysed by phosphoenolpyruvate carboxylase: ppc (SSUST3_0554).
Acetate <=> Acetyl phosphate. ATP + Acetate <=> ADP + Acetyl phosphate (R00315, EC 2.7.2.1). Catalysed by acetate kinase: ackA (SSUST3_0143).
Acetyl phosphate <=> Acetyl-CoA. Acetyl-CoA + Orthophosphate <=> CoA + Acetyl phosphate (R00230, EC 2.3.1.8). Catalysed by phosphate acetyltransferase: eutD (SSUST3_1087).
L-Serine => 5,10-Methylenetetrahydromethanopterin. L-Serine + 5,6,7,8-Tetrahydromethanopterin <=> 5,10-Methylenetetrahydromethanopterin + Glycine + H2O (R09099, EC 2.1.2.1). Catalysed by glycine hydroxymethyltransferase: glyA.
2-Phospho-D-glycerate <=> 3-Phospho-D-glycerate (R01518, EC 5.4.2.11). Catalysed by 2,3-bisphosphoglycerate-dependent phosphoglycerate mutase: gpmA (SSUST3_1485).

## Modules complete in this genome
Serine biosynthesis, glycerate-3P => serine (M00020)
